AGORA2 Escherichia coli KTE26: Valine, leucine, and isoleucine metabolism
Organism: Escherichia coli KTE26
33 reactions and 38 genes.

reaction | equation | compartment | EC | gene rule | PMID
acyl-CoA dehydrogenase (Isobutiryl-CoA) | 2 isobutyryl-CoA(4-) + O2 -> 2 2-Methylprop-2-enoyl-CoA + 2 H2O | cytosol | 1.3.8.1 | WEK_RS21640 | -
(2S)-alpha-Leucine 2,3-aminomutase | L-leucine <-> (3R)-beta-Leucine | cytosol | - | WEK_RS10605 | -
dihydroxy-acid dehydratase (2,3-dihydroxy-3-methylbutanoate) | (R)-2,3-Dihydroxy-3-methylbutanoate -> 3-methyl-2-oxobutanoate + H2O | cytosol | 4.2.1.9 | 1169345.3.4539.peg | -
3-methyl-2-oxobutanoate synthase | 3-Carboxy-3-hydroxy-4-methylpentanoate + CoA + H+ <-> 3-methyl-2-oxobutanoate + Acetyl-CoA + H2O | cytosol | 2.3.3.13, 4.1.3.12 | 1169345.3.346.peg | -
Valine Transaminase | 2-Oxoglutarate + L-valine <-> 3-methyl-2-oxobutanoate + L-glutamate | cytosol | 2.6.1.42, 2.6.1.6 | 1169345.3.4538_18.peg | -
Valine-pyruvate aminotransferase, reversible | Pyruvate + L-valine <-> 3-methyl-2-oxobutanoate + L-alanine | cytosol | 2.6.1.66 | 1169345.3.4332.peg | -
Isoleucine Transaminase | 2-Oxoglutarate + L-isoleucine <-> 3-methyl-2-oxopentanoate + L-glutamate | cytosol | 2.6.1.42 | 1169345.3.4538_18.peg | -
2-oxoisovalerate dehydrogenase (acylating; 3-methyl-2-oxopentanoate) | 3-methyl-2-oxopentanoate + CoA + NAD+ -> 2-methylbutanoyl-CoA(4-) + CO2 + NADH | cytosol | 1.2.1.25 | - | -
(S)-2-methylbutanoyl-CoA:oxygen 2,3-oxidoreductase | 2 2-methylbutanoyl-CoA(4-) + O2 -> 2 2-methylcrotonoyl-CoA(4-) + 2 H2O | cytosol | 1.3.8.1 | WEK_RS21640 | -
Leucine Transaminase | 2-Oxoglutarate + L-leucine <-> 4-methyl-2-oxopentanoate + L-glutamate | cytosol | 2.6.1.42, 2.6.1.6, 2.6.1.67 | 1169345.3.4538_18.peg | -
2-oxoisovalerate dehydrogenase (acylating; 4-methyl-2-oxopentaoate) | 4-methyl-2-oxopentanoate + CoA + NAD+ <-> CO2 + Isovaleryl-CoA + NADH | cytosol | 1.2.1.25 | - | -
3 hydroxyisobutyrate dehydrogenase | 3-hydroxy-2-methylpropanoate + NAD+ -> 2-methyl-3-oxopropanoate + H+ + NADH | cytosol | 1.1.1.31 | WEK_RS02255 or WEK_RS10250 | -
(2R,3S)-3-methylmalate:NAD+ oxidoreductase | D-erythro-3-Methylmalate + NAD+ -> 2-Oxobutanoate + CO2 + NADH | cytosol | - | 1169345.3.345.peg | -
(S)-2-Aceto-2-hydroxybutanoate pyruvate-lyase (carboxylating) | 2-Oxobutanoate + Hydroxy ethyl Thiamin diphosphate <-> (S)-2-Aceto-2-hydroxybutanoate + Thiamine diphosphate | cytosol | 2.2.1.6 | 1169345.3.351_6.peg or 1169345.3.352_7.peg or 1169345.3.4447_7.peg or 1169345.3.4448_6.peg or 1169345.3.4536_6.peg or 1169345.3.4537_7.peg | -
(S)-2-Aceto-2-hydroxybutanoate isomerase | (S)-2-Aceto-2-hydroxybutanoate <-> (R)-3-Hydroxy-3-methyl-2-oxopentanoate | cytosol | 1.1.1.86, 5.4.99.3 | (WP_000024951.1 or WEK_RS02595) or (WP_000024951.1 or WEK_RS02595) | -
(R)-2,3-Dihydroxy-3-methylpentanoate:NADP+ oxidoreductase | (R)-2,3-Dihydroxy-3-methylpentanoate + NADP+ <-> (R)-3-Hydroxy-3-methyl-2-oxopentanoate + H+ + NADPH | cytosol | 1.1.1.86 | (WP_000024951.1 or WEK_RS02595) or (WP_000024951.1 or WEK_RS02595) | -
ketol-acid reductoisomerase (2-Acetolactate) | (S)-2-Aceto-2-hydroxybutanoate + H+ + NADPH <-> (R)-2,3-Dihydroxy-3-methylpentanoate + NADP+ | cytosol | 1.1.1.86 | 1169345.3.4542.peg | -
Dihydroxy-acid dehydratase (2,3-dihydroxy-3-methylpentanoate) | (R)-2,3-Dihydroxy-3-methylpentanoate -> 3-methyl-2-oxopentanoate + H2O | cytosol | 4.2.1.9 | 1169345.3.4539.peg | -
pyruvatethiamin diphosphate acetaldehydetransferase | H+ + Pyruvate + Thiamine diphosphate -> CO2 + Hydroxy ethyl Thiamin diphosphate | cytosol | 2.2.1.6 | ((WP_001252744.1 or WEK_RS02620 or WEK_RS03065 or WEK_RS22465) and (WEK_RS02625 or WEK_RS22470 or WEK_RS03060)) or (WP_000003820.1 or WEK_RS22300) or WP_000168467.1 | -
2-Acetolactate pyruvate-lyase (carboxylating) | (S)-2-Acetolactate + Thiamine diphosphate <-> Hydroxy ethyl Thiamin diphosphate + Pyruvate | cytosol | 2.2.1.6 | 1169345.3.351_6.peg or 1169345.3.352_7.peg or 1169345.3.4447_7.peg or 1169345.3.4448_6.peg or 1169345.3.4536_6.peg or 1169345.3.4537_7.peg | -
acetolactate synthase | H+ + 2 Pyruvate -> (S)-2-Acetolactate + CO2 | cytosol | 2.2.1.6 | WP_000168467.1 | -
(S)-2-Acetolactate isomerase | (S)-2-Acetolactate <-> 2-Oxo-3-hydroxyisovalerate | cytosol | 5.4.99.3, 1.1.1.86 | 1169345.3.4542.peg | -
ketol-acid reductoisomerase (2,3-dihydroxy-3-methylbutanoate) | (R)-2,3-Dihydroxy-3-methylbutanoate + NADP+ <-> 2-Oxo-3-hydroxyisovalerate + H+ + NADPH | cytosol | 1.1.1.86 | 1169345.3.4542.peg | -
ketol-acid reductoisomerase (2,3-dihydroxy-3-methylbutanoate) | (R)-2,3-Dihydroxy-3-methylbutanoate + NADP+ <-> (S)-2-Acetolactate + H+ + NADPH | cytosol | 1.1.1.86 | 1169345.3.4542.peg | -
Lipoamide synthase | S-Acetyldihydrolipoamide + Thiamine diphosphate -> Hydroxy ethyl Thiamin diphosphate + lipoamide | cytosol | 1.2.4.1 | WP_000003820.1 or WEK_RS22300 | -
3-isopropylmalate dehydrogenase (EC 1.1.1.85) | 3-Carboxy-2-hydroxy-4-methylpentanoate + NAD+ <-> 3-Carboxy-4-methyl-2-oxopentanoate + H+ + NADH | cytosol | 1.1.1.85 | 1169345.3.345.peg | -
2-Oxo-4-methyl-3-carboxypentanoate decarboxylation | 3-Carboxy-4-methyl-2-oxopentanoate + H+ -> 4-methyl-2-oxopentanoate + CO2 | cytosol | 1.1.1.85 | - | -
3-isopropylmalate dehydratase | 3-Carboxy-2-hydroxy-4-methylpentanoate <-> 2-Isopropylmaleate + H2O | cytosol | 4.2.1.33 | 1169345.3.343_16.peg or 1169345.3.344_15.peg | -
2-isopropylmalate hydratase | 2-Isopropylmaleate + H2O <-> 3-Carboxy-3-hydroxy-4-methylpentanoate | cytosol | 4.2.1.33 | 1169345.3.343_16.peg or 1169345.3.344_15.peg | -
2-Methylacetyl-CoA thiolase | 2-methylacetoacetyl-CoA(4-) + CoA -> Acetyl-CoA + Propanoyl-CoA | cytosol | 2.3.1.16 | WEK_RS02260 or WP_000531919.1 or WEK_RS10820 or WP_000438702.1 or WEK_RS10245 | -
Methylmalonyl Coenzyme A Decarboxylase | H+ + (S)-methylmalonyl-CoA(5-) -> CO2 + Propanoyl-CoA | cytosol | 4.1.1.9 | WEK_RS07455 or WP_000122074.1 | -
(2R,3S)-2-methylmalyl-CoA hydro-lyase (2-methylfumaryl-CoA-forming) | L-erythro-3-Methylmalyl-CoA <-> H2O + H+ + Mesaconyl-CoA | cytosol | - | WEK_RS02255 or WEK_RS10250 | -
methylmalonate-semialdehyde dehydrogenase (propanol) | CoA + NAD+ + Propanal -> H+ + NADH + Propanoyl-CoA | cytosol | 1.2.1.27 | WEK_RS11875 | -

Genes: WP_000024951.1, WEK_RS02595, 1169345.3.346.peg, 1169345.3.351_6.peg, 1169345.3.352_7.peg, 1169345.3.4447_7.peg, 1169345.3.4448_6.peg, 1169345.3.4536_6.peg, 1169345.3.4537_7.peg, WP_000168467.1, WP_001252744.1, WEK_RS02620, WEK_RS03065, WEK_RS22465, WEK_RS02625, WEK_RS22470, WEK_RS03060, WP_000003820.1, WEK_RS22300, WEK_RS21640, 1169345.3.4542.peg, WEK_RS10605, 1169345.3.4539.peg, WEK_RS02255, WEK_RS10250, 1169345.3.4538_18.peg, 1169345.3.345.peg, 1169345.3.343_16.peg, 1169345.3.344_15.peg, WEK_RS02260, WP_000531919.1, WEK_RS10820, WP_000438702.1, WEK_RS10245, WEK_RS07455, WP_000122074.1, WEK_RS11875, 1169345.3.4332.peg